Pentose phosphate pathway in Streptococcus sanguinis SK405
Subsystem of 888817.3 (emmamglass/ProbioticsAndWomensHealth), a genome-scale metabolic model of Streptococcus sanguinis SK405. It holds 15 reactions and 21 genes.
The model file names no subsystems; reactions are grouped by the subsystem or pathway that their identifiers have in BiGG, VMH, KEGG or MetaCyc, so a group may be only a fragment of its pathway.
Gene identifiers with a prefix, such as ssa:SSA_1204, appear to be sequence matches in KEGG and can belong to other species.

reaction | equation | compartment | EC | gene rule | PMID
Phosphoglucomutase | Ribose 1-phosphate <-> alpha-D-Ribose 5-phosphate | cytosol | 5.4.2.2, 5.4.2.7 | ssa:SSA_1204 or salx:SALLE_v1c03860 or ssa:SSA_1260 | -
Transketolase | D-Xylulose5-phosphate + alpha-D-Ribose 5-phosphate <-> Glyceraldehyde3-phosphate + Sedoheptulose7-phosphate | cytosol | 2.2.1.1 | ssa:SSA_2075 or apv:Apar_0129 | -
D-Fructose 6-phosphate:D-glyceraldehyde-3-phosphate glycolaldehyde transferase | D-Xylulose5-phosphate + D-Erythrose4-phosphate <-> 6-O-phosphonato-beta-D-fructofuranose + Glyceraldehyde3-phosphate | cytosol | 2.2.1.1 | ssa:SSA_2075 or apv:Apar_0129 | -
Transaldolase | Glyceraldehyde3-phosphate + Sedoheptulose7-phosphate <-> D-fructose-6-phosphate + D-Erythrose4-phosphate | cytosol | 2.2.1.2 | scg:SCI_1360 | -
2-Deoxy-D-Ribose-5-Phosphate Acetaldehyde-Lyase (D-Glyceraldehyde-3-Phosphate-Forming) | deoxyribose-5-phosphate <-> Acetaldehyde + Glyceraldehyde3-phosphate | cytosol | 4.1.2.4 | ssa:SSA_1036 | -
Ribokinase | D-Ribose + ATP <-> ADP + H+ + ribose-5-phosphate | cytosol | 2.7.1.15 | klw:DA718_23965 or vga:BSQ33_03655 or mbj:KQ51_01759 or phei:NCTC12003_01174 | -
5-phosphoribose isomerase | ribose-5-phosphate <-> D-Ribulose5-phosphate | cytosol | 5.3.1.6 | ssa:SSA_1261 | -
Phosphogluconate Dehydrogenase (Decarboxylating) | 6-Phospho-D-gluconate + NADP <-> NADPH + CO2 + D-Ribulose5-phosphate | cytosol | 1.1.1.351, 1.1.1.44 | snu:SPNA45_01674 or ssa:SSA_1811 | -
Erythrose-4-Phosphate Epimerase | D-Ribulose5-phosphate <-> D-Xylulose5-phosphate | cytosol | 5.1.3.1 | ssa:SSA_2119 | -
5-phosphoribose pyrophosphorylase | ATP + ribose-5-phosphate <-> AMP + H+ + PRPP | cytosol | 2.7.6.1 | ssa:SSA_0020 or ssa:SSA_1212 | -
6-phosphoglucose dehydrogenase | NADP + beta-D-Glucose 6-phosphate <-> 6-phospho-D-glucono-1-5-lactone + NADPH + H+ | cytosol | 1.1.1.49 | ssa:SSA_1555 | -
6-Phosphogluconolactonase | H2O + 6-phospho-D-glucono-1-5-lactone <-> H+ + 6-Phospho-D-gluconate | cytosol | 3.1.1.31 | scc:Spico_0154 or ssa:SSA_0891 | -
ATP:(R)-glycerate 2-phosphotransferase | Glycerate + ATP <-> ADP + H+ + 2-Phospho-D-glycerate | cytosol | 2.7.1.-, 2.7.1.165, 2.7.1.31 | ssa:SSA_0883 | -
2-Deoxy-D-ribose 1-phosphate 1,5-phosphomutase | deoxyribose-1-phosphate <-> deoxyribose-5-phosphate | cytosol | 5.4.2.7 | ssa:SSA_1260 | -
Deoxyribokinase | deoxyribose-5-phosphate + ADP + H+ <-> Thyminose + ATP | cytosol | 2.7.1.15 | klw:DA718_23965 or vga:BSQ33_03655 or mbj:KQ51_01759 or phei:NCTC12003_01174 | -

Genes: ssa:SSA_1204, salx:SALLE_v1c03860, ssa:SSA_1260, ssa:SSA_2075, apv:Apar_0129, ssa:SSA_1261, klw:DA718_23965, vga:BSQ33_03655, mbj:KQ51_01759, phei:NCTC12003_01174, snu:SPNA45_01674, ssa:SSA_1811, scg:SCI_1360, ssa:SSA_2119, ssa:SSA_1555, scc:Spico_0154, ssa:SSA_0891, ssa:SSA_1036, ssa:SSA_0883, ssa:SSA_0020, ssa:SSA_1212